KBase model GCF_000247715.1: Fructose and mannose metabolism
Organism: Gordonia polyisoprenivorans VH2
9 reactions and 10 genes.
The model file names no subsystems; reactions are grouped by the subsystem or pathway that their identifiers have in BiGG, VMH, KEGG or MetaCyc, so a group may be only a fragment of its pathway.

1. ATP:D-fructose-1-phosphate 6-phosphotransferase (rxn01492_c0), EC 2.7.1.56
   ATP + D-fructose-1-phosphate <-> ADP + H+ + D-fructose-1,6-bisphosphate  (cytosol)
   Genes: GPOL_RS10590 and GPOL_RS19220

2. D-sorbitol-6-phosphate:NAD 2-oxidoreductase (rxn03886_c0), EC 1.1.1.140
   NAD + Sorbitol 6-phosphate <-> NADH + H+ + D-fructose-6-phosphate  (cytosol)
   Genes: GPOL_RS18580

3. D-Fructose 1-phosphate D-glyceraldehyde-3-phosphate-lyase (rxn01870_c0), EC 4.1.2.13
   D-fructose-1-phosphate <-> Glycerone-phosphate + D-Glyceraldehyde  (cytosol)
   Genes: fbaA [GPOL_RS22025]

4. L-Rhamnulose-1-phosphate lactaldehyde-lyase (rxn01621_c0), EC 4.1.2.19
   L-Rhamnulose 1-phosphate <-> Glycerone-phosphate + L-Lactaldehyde  (cytosol)
   Genes: GPOL_RS01165

5. D-Glucitol:NAD+ 2-oxidoreductase (rxn00634_c0), EC 1.1.1.124, 1.1.1.138, 1.1.1.14
   NAD + Sorbitol <-> NADH + H+ + D-Fructose  (cytosol)
   Genes: GPOL_RS22640

6. D-Mannitol:NAD+ 2-oxidoreductase (rxn00629_c0), EC 1.1.1.11, 1.1.1.124, 1.1.1.138
   NAD + D-Mannitol <-> NADH + H+ + D-Fructose  (cytosol)
   Genes: GPOL_RS22645

7. L-Rhamnose ketol-isomerase (rxn01761_c0), EC 5.3.1.14
   L-Rhamnose <-> L-Rhamnulose  (cytosol)
   Genes: rhaI [GPOL_RS01170]

8. ATP:L-rhamnulose 1-phosphotransferase (rxn02161_c0), EC 2.7.1.5
   ATP + L-Rhamnulose <-> ADP + H+ + L-Rhamnulose 1-phosphate  (cytosol)
   Genes: GPOL_RS01160

9. D-Mannose 6-phosphate 1,6-phosphomutase (rxn01329_c0), EC 5.4.2.8
   D-mannose-6-phosphate <-> D-Mannose1-phosphate  (cytosol)
   Genes: GPOL_RS16765